Pathway: Sesquiterpenoid and triterpenoid biosynthesis - Sporosarcina sp. P37
KEGG pathway spop00909
Organism: Sporosarcina sp. P37 (Prokaryotes > Bacteria > Bacilli > Sporosarcina)
Projected from a reference pathway through KEGG orthologs, so not all of it need apply to this organism.
Class: Metabolism > Metabolism of terpenoids and polyketides

[Reactions]
* trans,trans-Farnesyl diphosphate => Presqualene diphosphate. 2 trans,trans-Farnesyl diphosphate <=> Diphosphate + Presqualene diphosphate (R00702, EC 2.5.1.21). Catalysed by farnesyl-diphosphate farnesyltransferase: SporoP37_01010.
* Presqualene diphosphate => Squalene. Presqualene diphosphate + NADPH + H+ <=> Diphosphate + Squalene + NADP+ (R02872, EC 2.5.1.21). Catalysed by farnesyl-diphosphate farnesyltransferase: SporoP37_01010.
